Butanoate metabolism in Acetohalobium arabaticum (strain ATCC 49924 / DSM 5501 / Z-7288)
Subsystem of Path2Models BMID000000140418, a genome-scale metabolic model of Acetohalobium arabaticum (strain ATCC 49924 / DSM 5501 / Z-7288). It holds 16 reactions and 30 genes.
The model assigns no subsystems; reactions are grouped by the KEGG pathway of their KEGG reaction, so a group may be only a fragment of its pathway. Arrows are two-way because the pipeline did not curate directions.

1. Acetyl-CoA:acetyl-CoA C-acetyltransferase, EC 2.3.1.16, 2.3.1.9
   CoA + acetoacetyl-CoA(4-) <=> 2 acetyl-CoA(4-)  (intracellular)
   Genes: Acear_1839

2. pyruvate:ferredoxin 2-oxidoreductase (CoA-acetylating), EC 1.2.7.-, 1.2.7.1
   H(+) + CO(2) + reduced ferredoxin + acetyl-CoA(4-) <=> CoA + oxidized ferredoxin + pyruvate  (intracellular)
   Genes: Acear_0034 or Acear_0035 or Acear_0036 or Acear_0037 or Acear_0640 or MetaCyc_GHPK_46_MONOMER or MetaCyc_GHPK_496_MONOMER or MetaCyc_GHPK_45_MONOMER or MetaCyc_GHPK_47_MONOMER

3. pyruvate:pyruvate acetaldehydetransferase (decarboxylating), EC 2.2.1.6, 4.1.3.18
   H(+) + 2 pyruvate <=> CO(2) + 2-acetyllactate  (intracellular)
   Genes: Acear_0205 or Acear_0206 or Acear_0636 or Acear_1212 or MetaCyc_GHPK_231_MONOMER or MetaCyc_GHPK_232_MONOMER or MetaCyc_GHPK_683_MONOMER or MetaCyc_GHPK_684_MONOMER

4. Glutaconyl-1-CoA carboxy-lyase, EC 1.3.8.6, 4.1.1.70
   H(+) + trans-glutaconyl-CoA <=> CO(2) + crotonoyl-CoA(4-)  (intracellular)

5. (S)-3-Hydroxybutanoyl-CoA hydro-lyase, EC 4.2.1.-, 4.2.1.116, 4.2.1.17, 4.2.1.55
   H2O + crotonoyl-CoA(4-) <=> (S)-3-hydroxybutanoyl-CoA(4-)  (intracellular)

6. (3R)-3-Hydroxybutanoyl-CoA hydro-lyase, EC 1.1.1.36, 4.2.1.55
   H2O + crotonoyl-CoA(4-) <=> (R)-3-hydroxybutanoyl-CoA(4-)  (intracellular)

7. Acetyl-CoA:formate C-acetyltransferase, EC 1.97.1.4, 2.3.1.54
   CoA + pyruvate <=> acetyl-CoA(4-) + formate  (intracellular)
   Genes: Acear_0034 or Acear_0035 or Acear_0036 or Acear_0037 or Acear_0640

8. Butanoyl-CoA:acetate CoA-transferase, EC 2.8.3.8
   acetyl-CoA(4-) + butyrate <=> butanoyl-CoA + acetate  (intracellular)
   Genes: Acear_1840 or Acear_1841 or MetaCyc_GHPK_1923_MONOMER

9. butanoyl-CoA:phosphate butanoyltransferase, EC 2.3.1.19
   CoA + butanoyl phosphate(2-) <=> butanoyl-CoA + phosphate  (intracellular)
   Genes: Acear_0452 or MetaCyc_GHPK_492_MONOMER

10. butanal:NAD+ oxidoreductase (CoA-acylating), EC 1.2.1.10, 1.2.1.57
   H(+) + NADH(2-) + butanoyl-CoA <=> butanal + CoA + NAD(+)  (intracellular)
   Genes: Acear_1963

11. R03545, EC 1.1.1.-
   H(+) + butanal + NADPH <=> butan-1-ol + NADP(+)  (intracellular)
   Genes: MetaCyc_GHPK_2047_MONOMER

12. R03544, EC 1.1.1.-
   H(+) + NADH(2-) + butanal <=> butan-1-ol + NAD(+)  (intracellular)

13. butanal:NADP+ oxidoreductase (CoA-acylating), EC 1.2.1.10, 1.2.1.57
   H(+) + butanoyl-CoA + NADPH <=> butanal + CoA + NADP(+)  (intracellular)
   Genes: MetaCyc_GHPK_2047_MONOMER

14. Butanoate:CoA ligase (AMP-forming), EC 6.2.1.2, 6.2.1.30
   diphosphate(3-) + AMP + butanoyl-CoA <=> CoA + ATP + butyrate  (intracellular)
   Genes: Acear_1840 or Acear_1841

15. ATP:butanoate 1-phosphotransferase, EC 2.7.2.7
   ATP + butyrate <=> butanoyl phosphate(2-) + ADP  (intracellular)
   Genes: Acear_0451 or MetaCyc_GHPK_491_MONOMER

16. R03937, EC 4.2.1.-
   4 H(+) + H2O + trans-glutaconyl-CoA <=> 3 H(+) + 2-Hydroxyglutaryl-CoA  (intracellular)
   Genes: MetaCyc_GHPK_1493_MONOMER or MetaCyc_GHPK_2369_MONOMER or MetaCyc_GHPK_2380_MONOMER

Genes: Acear_0034, Acear_0035, Acear_0036, Acear_0037, Acear_0640, MetaCyc_GHPK_46_MONOMER, MetaCyc_GHPK_496_MONOMER, MetaCyc_GHPK_45_MONOMER, MetaCyc_GHPK_47_MONOMER, Acear_1839, Acear_0205, Acear_0206, Acear_0636, Acear_1212, MetaCyc_GHPK_231_MONOMER, MetaCyc_GHPK_232_MONOMER, MetaCyc_GHPK_683_MONOMER, MetaCyc_GHPK_684_MONOMER, Acear_0452, MetaCyc_GHPK_492_MONOMER, Acear_1963, Acear_1840, Acear_1841, MetaCyc_GHPK_1923_MONOMER, Acear_0451, MetaCyc_GHPK_491_MONOMER, MetaCyc_GHPK_1493_MONOMER, MetaCyc_GHPK_2369_MONOMER, MetaCyc_GHPK_2380_MONOMER, MetaCyc_GHPK_2047_MONOMER